One subsystem of Path2Models BMID000000142505, a genome-scale metabolic model of Brachyspira pilosicoli WesB: 2 reactions and 2 genes.
The model assigns no subsystems; reactions are grouped by the KEGG pathway of their KEGG reaction, so a group may be only a fragment of its pathway. Arrows are two-way because the pipeline did not curate directions.

1. 5,6-Dihydrouracil amidohydrolase, EC 3.5.2.2
   H2O + 5,6-dihydrouracil <=> H(+) + N-carbamoyl-beta-alaninate  (intracellular)
   Genes: WESB_2051
   KEGG R02269

2. L-aspartate 1-carboxy-lyase (beta-alanine-forming), EC 4.1.1.11, 4.1.1.15
   H(+) + L-aspartate(1-) <=> CO(2) + beta-alanine zwitterion  (intracellular)
   Genes: WESB_1518
   KEGG R00489

Subsystem: beta-Alanine metabolism